AGORA2 Lactobacillus lindneri TMW 1 2007: Pentose phosphate pathway
Organism: Lactobacillus lindneri TMW 1 2007
15 reactions and 14 genes.
Reactions are grouped by the subsystem they have in other AGORA2 strains.

- ATP + 2-deoxy-D-ribose → 2-deoxy-D-ribose 5-phosphate(2-) + ADP + H+ in the cytoplasm. Deoxyribokinase (EC 2.7.1.15), encoded by BGL34_RS06375.
- beta-D-glucose 6-phosphate + NADP+ ⇌ 6-phospho-D-glucono-1,5-lactone + H+ + NADPH in the cytoplasm. beta-D-Glucose-6-phosphateNADP+ 1-oxoreductase (EC 1.1.1.49), encoded by BGL34_RS04585.
- D-Glucose 6-phosphate + NADP+ ⇌ 6-phospho-D-glucono-1,5-lactone + H+ + NADPH in the cytoplasm. Glucose 6-Phosphate Dehydrogenase (EC 1.1.1.363, 1.1.1.49), encoded by BGL34_RS04585.
- 6-phospho-D-glucono-1,5-lactone + H2O → 6-Phospho-D-gluconate + H+ in the cytoplasm. 6-Phosphogluconolactonase (EC 3.1.1.31), encoded by BGL34_RS00025 or BGL34_RS07140.
- 6-Phospho-D-gluconate + NADP+ → CO2 + NADPH + D-ribulose 5-phosphate(2-) in the cytoplasm. Phosphogluconate Dehydrogenase (EC 1.1.1.351, 1.1.1.44), encoded by BGL34_RS04590.
- D-ribulose 5-phosphate(2-) ⇌ D-xylulose 5-phosphate(2-) in the cytoplasm. Ribulose 5-Phosphate 3-Epimerase (EC 5.1.3.1), encoded by BGL34_RS01160.
- phosphate + D-xylulose 5-phosphate(2-) → Acetyl phosphate + Glyceraldehyde 3-phosphate + H2O in the cytoplasm. D-Xylulose 5-phosphate D-glyceraldehyde-3-phosphate-lyase (EC 4.1.2.22), encoded by BGL34_RS07200 or BGL34_RS06705.
- alpha-D-Ribose 5-phosphate ⇌ D-ribulose 5-phosphate(2-) in the cytoplasm. Ribose-5-Phosphate Isomerase (EC 5.3.1.6), encoded by BGL34_RS05960.
- 6-Phospho-D-gluconate + NAD+ → CO2 + NADH + D-ribulose 5-phosphate(2-) in the cytoplasm. phosphogluconate dehydrogenase, NAD-dependent, encoded by BGL34_RS04590.
- ATP + D-gluconate → 6-Phospho-D-gluconate + ADP + H+ in the cytoplasm. gluconokinase (EC 2.7.1.12), encoded by BGL34_RS02970.
- beta D-glucose + NAD+ ⇌ Gluconolactone + H+ + NADH in the cytoplasm. beta-D-Glucose:NAD+ 1-oxoreductase (EC 1.1.1.47), encoded by BGL34_RS04300.
- beta D-glucose + NADP+ ⇌ Gluconolactone + H+ + NADPH in the cytoplasm. beta-D-Glucose:NADP+ 1-oxoreductase (EC 1.1.1.47), encoded by BGL34_RS04300.
- ATP + D-ribose → ADP + H+ + alpha-D-Ribose 5-phosphate in the cytoplasm. Ribokinase (EC 2.7.1.15), encoded by BGL34_RS06375.
- ATP + alpha-D-Ribose 5-phosphate ⇌ AMP + H+ + 5-Phospho-alpha-D-ribose 1-diphosphate in the cytoplasm. Phosphoribosylpyrophosphate Synthetase (EC 2.7.6.1), encoded by BGL34_RS07050 or BGL34_RS02190.
- ATP + D-xylulose → ADP + H+ + D-xylulose 5-phosphate(2-) in the cytoplasm. Xylulokinase (EC 2.7.1.17), encoded by BGL34_RS06450.